One subsystem of Path2Models BMID000000140356, a genome-scale metabolic model of Azospirillum lipoferum (strain 4B): 22 reactions and 32 genes.
The model assigns no subsystems; reactions are grouped by the KEGG pathway of their KEGG reaction, so a group may be only a fragment of its pathway. Arrows are two-way because the pipeline did not curate directions.

1. Succinate-semialdehyde:NADP+ oxidoreductase, EC 1.2.1.16, 1.2.1.79
   2 H(+) + succinate(2-) + NADPH ⇌ 4-oxobutanoate + H2O + NADP(+)  (intracellular)
   Genes: AZOLI_p10928 or AZOLI_p30377 or MetaCyc_GJAA_4870_MONOMER or MetaCyc_GJAA_3766_MONOMER
   KEGG R00714

2. Succinate-semialdehyde:NAD+ oxidoreductase, EC 1.2.1.16, 1.2.1.24
   2 H(+) + NADH(2-) + succinate(2-) ⇌ 4-oxobutanoate + H2O + NAD(+)  (intracellular)
   Genes: AZOLI_p10928 or AZOLI_p30377
   KEGG R00713

3. 3,4-dihydroxyphenylethyleneglycol:NAD+ oxidoreductase, EC 1.1.1.1
   3,4-dihydroxyphenylethyleneglycol + NAD(+) ⇌ H(+) + NADH(2-) + 3,4-dihydroxymandelaldehyde  (intracellular)
   Genes: AZOLI_p10253 or AZOLI_p20688 or AZOLI_p30144 or MetaCyc_GJAA_4867_MONOMER or MetaCyc_GJAA_4208_MONOMER or MetaCyc_GJAA_683_MONOMER
   KEGG R04880

4. 3,4-Dihydroxymandelaldehyde:NAD+ oxidoreductase, EC 1.2.1.3, 1.2.1.5
   H(+) + H(+) + NADH(2-) + 3,4-dihydroxymandelate ⇌ 3,4-dihydroxymandelaldehyde + H2O + NAD(+)  (intracellular)
   Genes: MetaCyc_GJAA_3545_MONOMER or MetaCyc_GJAA_3764_MONOMER
   KEGG R04882

5. 3-Methoxy-4-hydroxyphenylglycolaldehyde:NAD+ oxidoreductase, EC 1.2.1.3, 1.2.1.5
   2 H(+) + NADH(2-) + vanillylmandelate ⇌ 3-methoxy-4-hydroxyphenylglycolaldehyde + H2O + NAD(+)  (intracellular)
   Genes: MetaCyc_GJAA_3545_MONOMER or MetaCyc_GJAA_3764_MONOMER
   KEGG R04891

6. 4-Hydroxyphenylethanol:NAD+ oxidoreductase, EC 1.1.1.1, 1.1.1.90
   H(+) + NADH(2-) + (4-hydroxyphenyl)acetaldehyde ⇌ 2-(4-hydroxyphenyl)ethanol + NAD(+)  (intracellular)
   Genes: MetaCyc_GJAA_4867_MONOMER or MetaCyc_GJAA_4208_MONOMER or MetaCyc_GJAA_683_MONOMER
   KEGG R04304

7. 3,4-Dihydroxyphenylacetaldehyde:NAD+ oxidoreductase, EC 1.2.1.29, 1.2.1.3, 1.2.1.5
   2 H(+) + NADH(2-) + (3,4-dihydroxyphenyl)acetate ⇌ 3,4-dihydroxyphenylacetaldehyde + H2O + NAD(+)  (intracellular)
   Genes: MetaCyc_GJAA_3545_MONOMER or MetaCyc_GJAA_3764_MONOMER
   KEGG R03300

8. 3-Maleylpyruvate cis-trans-isomerase, EC 5.2.1.2, 5.2.1.4
   3-maleylpyruvate ⇌ 3-fumarylpyruvate  (intracellular)
   Genes: AZOLI_p20652 or MetaCyc_GJAA_4427_MONOMER
   KEGG R03868

9. 3-fumarylpyruvate fumarylhydrolase, EC 3.7.1.-, 3.7.1.20, 3.7.1.5
   H2O + 3-fumarylpyruvate ⇌ H(+) + pyruvate + fumarate(2-)  (intracellular)
   Genes: AZOLI_0049 or AZOLI_p20653 or MetaCyc_GJAA_4428_MONOMER or MetaCyc_GJAA_45_MONOMER
   KEGG R01085

10. 4-fumarylacetoacetate fumarylhydrolase, EC 3.7.1.2
   H2O + 4-fumarylacetoacetate(2-) ⇌ H(+) + acetoacetate + fumarate(2-)  (intracellular)
   Genes: AZOLI_2565 or MetaCyc_GJAA_2382_MONOMER
   KEGG R01364

11. L-tyrosine:pyruvate aminotransferase, EC 2.6.1.58
   pyruvate + L-tyrosine zwitterion ⇌ 3-(4-hydroxyphenyl)pyruvate + L-alanine zwitterion  (intracellular)
   Genes: AZOLI_2793 or AZOLI_p10369 or AZOLI_p30092
   KEGG R09254

12. 4-Hydroxyphenylpyruvate:oxygen oxidoreductase (hydroxylating,decarboxylating), EC 1.13.11.27
   CO(2) + homogentisate ⇌ 3-(4-hydroxyphenyl)pyruvate + dioxygen  (intracellular)
   Genes: AZOLI_p40392 or MetaCyc_GJAA_5451_MONOMER
   KEGG R02521

13. L-tyrosine:2-oxoglutarate aminotransferase, EC 2.6.1.1, 2.6.1.5, 2.6.1.57, 2.6.1.9
   2-oxoglutarate + L-tyrosine zwitterion ⇌ 3-(4-hydroxyphenyl)pyruvate + L-glutamate  (intracellular)
   Genes: AZOLI_2793 or AZOLI_p10369 or AZOLI_p30092
   KEGG R00734

14. L-Tyrosine:oxygen oxidoreductase (deaminating), EC 1.4.3.2
   H(+) + H2O + dioxygen + L-tyrosine zwitterion ⇌ H(+) + NH4(+) + 3-(4-hydroxyphenyl)pyruvate + hydrogen peroxide  (intracellular)
   Genes: AZOLI_2793 or AZOLI_p10369 or AZOLI_p30092
   KEGG R00729

15. Gentisate:oxygen 1,2-oxidoreductase (decyclizing), EC 1.13.11.4
   H(+) + 3-maleylpyruvate ⇌ dioxygen + 2,5-dihydroxybenzoate  (intracellular)
   Genes: AZOLI_p20646 or MetaCyc_GJAA_4421_MONOMER
   KEGG R02656

16. Homogentisate:oxygen 1,2-oxidoreductase (decyclizing), EC 1.13.11.5
   H(+) + 4-maleylacetoacetate ⇌ homogentisate + dioxygen  (intracellular)
   Genes: AZOLI_2566 or AZOLI_p40081 or MetaCyc_GJAA_5158_MONOMER
   KEGG R02519

17. 3,4-dihydroxy-L-phenylalanine:oxygen oxidoreductase, EC 1.10.3.-, 1.10.3.1, 1.14.18.1
   2 L-dopa zwitterion + dioxygen ⇌ 2 L-dopaquinone zwitterion + 2 H2O  (intracellular)
   Genes: MetaCyc_GJAA_2687_MONOMER
   KEGG R00045

18. R03672
   L-Dopachrome + L-dopa zwitterion ⇌ L-dopaquinone zwitterion + leucodopachrome  (intracellular)
   KEGG R03672

19. R02962
   H(+) + leucodopachrome ⇌ L-dopaquinone zwitterion  (intracellular)
   KEGG R02962

20. 1,2-Benzenediol:oxygen oxidoreductase, EC 1.10.3.1, 1.14.18.1
   dioxygen + 2 L-tyrosine zwitterion ⇌ 2 L-dopa zwitterion  (intracellular)
   Genes: MetaCyc_GJAA_2687_MONOMER
   KEGG R00031, R00731

21. 4-Maleylacetoacetate cis-trans-isomerase, EC 5.2.1.2
   4-maleylacetoacetate ⇌ 4-fumarylacetoacetate(2-)  (intracellular)
   Genes: MetaCyc_GJAA_2371_MONOMER
   KEGG R03181

22. R03674, EC 1.14.18.1
   H(+) + L-Dopachrome ⇌ CO(2) + 5,6-dihydroxyindole  (intracellular)
   KEGG R03674

Subsystem: Tyrosine metabolism